AGORA2 Streptococcus mutans TCI 219: Alanine and aspartate metabolism
Organism: Streptococcus mutans TCI 219
8 reactions and 13 genes.

- L-alanine ⇌ D-alanine in the cytosol. Alanine Racemase (EC 5.1.1.1), encoded by WP_019317093.1 or KA5_RS0107840.
- 2 D-alanine + ATP → ADP + D-Alanyl-D-alanine + proton + hydrogenphosphate in the cytosol. D-alanine--D-alanine ligase (EC 6.3.2.4), no gene assigned.
- N-acetyl-L-aspartate(2-) + Water → Acetate + L-aspartate in the cytosol. N-Acetyl-L-Aspartate Amidohydrolase (EC 3.5.1.15), encoded by KA5_RS0107795.
- L-aspartate + ATP + L-citrulline → AMP + N(omega)-(L-Arginino)succinate + proton + Diphosphate in the cytosol. Argininosuccinate Synthase (EC 6.3.4.5), encoded by KA5_RS0101370 or WP_019316732.1.
- N(omega)-(L-Arginino)succinate ⇌ L-arginine + Fumarate in the cytosol. Argininosuccinate Lyase (EC 4.3.2.1), encoded by KA5_RS0101375 or WP_002262512.1.
- L-aspartate + ATP + L-glutamine + Water → AMP + L-asparagine + L-glutamate + proton + Diphosphate in the cytosol. Asparagine Synthase (Glutamine-Hydrolysing) (EC 6.3.5.4), no gene assigned.
- L-asparagine + Water → L-aspartate + Ammonium in the cytosol. L-Asparagine Amidohydrolase / Cyanoamino Acid Metabolism / Nitrogen Metabolism Ec:3.5.1.1 Ec:3.5.1.38, encoded by KA5_RS0107825 or WP_002263467.1.
- 2-Oxoglutarate + L-aspartate ⇌ L-glutamate + Oxaloacetate in the cytosol. Aspartate Transaminase (EC 2.6.1.1), encoded by KA5_RS0102785 or WP_002274024.1 or KA5_RS0105770 or KA5_RS0103535.